One subsystem of Achromobacter xylosoxidans GCA_001051055.1 (cristalzucsd/Achromobacter_xylosoxidans), a genome-scale metabolic model of Achromobacter xylosoxidans: 10 reactions and 14 genes.
The model file names no subsystems; reactions are grouped by the subsystem or pathway that their identifiers have in BiGG, VMH, KEGG or MetaCyc, so a group may be only a fragment of its pathway.

1. Acetyl-CoA synthetase, EC 6.2.1.1
   Acetate + ATP + CoA -> Acetyl-CoA + Diphosphate + AMP  (cytoplasm)
   Genes: G_AKP88866__46__1 or G_AKP88894__46__1 or G_AKP88969__46__1 or G_AKP91155__46__1

2. Acetaldehyde dehydrogenase (acetylating), EC 1.2.1.10
   NAD+ + CoA + Acetaldehyde <-> H+ + Acetyl-CoA + NADH  (cytoplasm)
   Genes: G_AKP92730__46__1

3. Phosphotransacetylase, EC 2.3.1.8
   Acetyl-CoA + Phosphate <-> Acetyl phosphate + CoA  (cytoplasm)
   Genes: G_AKP88915__46__1 or G_AKP91783__46__1 or G_AKP91637__46__1 or G_AKP88915__46__1 or G_AKP91783__46__1 or G_AKP91637__46__1

4. Acetate kinase, EC 2.7.2.15, 2.7.2.1
   Acetate + ATP <-> Acetyl phosphate + ADP  (cytoplasm)
   Genes: G_AKP91626__46__1 or G_AKP91626__46__1

5. Pyruvate synthase
   2 Flavodoxin semi oxidized + Pyruvate + CoA <-> 2 Flavodoxin reduced + H+ + Acetyl-CoA + CO2  (cytoplasm)

6. Alcohol dehydrogenase (ethanol), EC 1.1.1.71, 1.1.1.1
   NAD+ + Ethanol <-> H+ + NADH + Acetaldehyde  (cytoplasm)
   Genes: G_AKP92730__46__1 or G_AKP91539__46__1 or G_AKP90386__46__1

7. Oxaloacetate decarboxylase, EC 4.1.1.3, 1.1.1.38, 1.1.1.40
   H+ + Oxaloacetate -> Pyruvate + CO2  (cytoplasm)
   Genes: G_AKP89359__46__1

8. Pyruvate formate lyase, EC 2.3.1.54
   Pyruvate + CoA -> Acetyl-CoA + Formate  (cytoplasm)

9. Formate-hydrogen lyase
   H+ + Formate -> Hydrogen + CO2  (cytoplasm)
   Genes: G_AKP88760__46__1 Closed in the default model.

10. D-lactate dehydrogenase, EC 1.1.1.28
   NAD+ + D-Lactate <-> H+ + Pyruvate + NADH  (cytoplasm)
   Genes: G_AKP91141__46__1

Genes: G_AKP92730__46__1, G_AKP88866__46__1, G_AKP88894__46__1, G_AKP88969__46__1, G_AKP91155__46__1, G_AKP88915__46__1, G_AKP91783__46__1, G_AKP91637__46__1, G_AKP91626__46__1, G_AKP91539__46__1, G_AKP90386__46__1, G_AKP89359__46__1, G_AKP88760__46__1, G_AKP91141__46__1

Subsystem: Pyruvate metabolism